Methane metabolism in Lactiplantibacillus herbarum
Subsystem of Lactobacillus herbarum strain TCF032-E4 (Tjmoutinho/Lactobacillus), a genome-scale metabolic model of Lactiplantibacillus herbarum. It holds 3 reactions and 5 genes.
The model file names no subsystems; reactions are grouped by the subsystem or pathway that their identifiers have in BiGG, VMH, KEGG or MetaCyc, so a group may be only a fragment of its pathway.

reaction | equation | compartment | EC | gene rule | PMID
ATP:D-fructose-6-phosphate 1-phosphotransferase | ATP + D-fructose-6-phosphate ⇌ ADP + H+ + D-fructose-1,6-bisphosphate | cytosol | 2.7.1.11 | 1670446_._3_._peg_._1169 or (1670446_._3_._peg_._1451 or 1670446_._3_._peg_._95) | -
D-Fructose-1,6-bisphosphate 1-phosphohydrolase | H2O + D-fructose-1,6-bisphosphate → Phosphate + D-fructose-6-phosphate | cytosol | 3.1.3.11 | 1670446_._3_._peg_._1900 | -
D-fructose-1,6-bisphosphate D-glyceraldehyde-3-phosphate-lyase (glycerone-phosphate-forming) | D-fructose-1,6-bisphosphate ⇌ Glycerone-phosphate + Glyceraldehyde3-phosphate | cytosol | 4.1.2.13 | 1670446_._3_._peg_._292 | -